Bacteria_sp_5 (MetabioinfomicsLab/Sanguineti_2025_code): map00020
Organism: an organism or community that the file does not name
21 reactions and 13 genes.

1. (S)-malate:NAD+ oxidoreductase (rxn00248_c0), EC 1.1.1.37
   NAD + L-Malate <-> H+ + NADH + Oxaloacetate  (cytosol)
   Genes: mca_mca_bin_89263_contig_106570_1203_2141 or mca_mca_bin_89263_contig_47226_963_1

2. (S)-malate hydro-lyase (fumarate-forming) (rxn00799_c0), EC 4.2.1.2
   L-Malate <-> H2O + Fumarate  (cytosol)
   Genes: mca_mca_bin_89263_contig_146829_1779_394

3. glycine synthase (rxn00908_c0), EC 2.1.2.10
   NAD + Glycine + Tetrahydrofolate -> CO2 + NH3 + NADH + 5-10-Methylenetetrahydrofolate  (cytosol)
   Genes: mca_mca_bin_89263_contig_136031_1851_2888

4. citrate hydroxymutase (rxn00973_c0), EC 4.2.1.3, 4.2.1.4
   Citrate <-> Isocitrate  (cytosol)

5. Isocitrate:NAD+ oxidoreductase (decarboxylating) (rxn00505_c0), EC 1.1.1.286, 1.1.1.41
   NAD + Isocitrate -> CO2 + NADH + 2-Oxoglutarate  (cytosol)
   Genes: (mca_mca_bin_89263_contig_106570_1_927 or mca_mca_bin_89263_contig_47226_963_64) and mca_mca_bin_89263_contig_74172_82_933

6. 2-oxoglutarate synthase (rxn31312_c0), EC 1.2.7.3, 1.2.7.9
   H+ + CO2 + 2 Reducedferredoxin + Succinyl-CoA <-> CoA + 2-Oxoglutarate + 2 Oxidizedferredoxin  (cytosol)
   Genes: (mca_mca_bin_89263_contig_138312_1075_2877 or mca_mca_bin_89263_contig_138312_1069_2892) and mca_mca_bin_89263_contig_138312_2950_3948

7. pyruvate ferredoxin oxidoreductase (rxn05938_c0), EC 1.2.7.1, 1.2.7.2
   H+ + CO2 + Acetyl-CoA + 2 Reducedferredoxin <-> Pyruvate + CoA + 2 Oxidizedferredoxin  (cytosol)
   Genes: mca_mca_bin_89263_contig_136503_1216_2

8. pyruvate:thiamin diphosphate acetaldehydetransferase (decarboxylating) (rxn00011_c0), EC 1.2.4.1
   H+ + Pyruvate + TPP -> CO2 + 2-Hydroxyethyl-ThPP  (cytosol)
   Genes: mca_mca_bin_89263_contig_126434_1730_777

9. 2-(alpha-Hydroxyethyl)thiamine diphosphate:lipoamide (rxn02342_c0), EC 1.2.4.1
   2-Hydroxyethyl-ThPP + Lipoamide <-> TPP + S-Acetyldihydrolipoamide  (cytosol)
   Genes: mca_mca_bin_89263_contig_126434_1730_777

10. pyruvate:NAD+ 2-oxidoreductase (CoA-acetylating) (rxn00154_c0), EC 1.2.4.1
   Pyruvate + NAD + CoA -> CO2 + NADH + Acetyl-CoA  (cytosol)
   Genes: mca_mca_bin_89263_contig_126434_1730_777

11. pyruvate:[dihydrolipoyllysine-residue acetyltransferase]-lipoyllysine 2-oxidoreductase (decarboxylating, acceptor-acetylating) (rxn01242_c0), EC 1.2.4.1
   H+ + Pyruvate + Lipoamide -> CO2 + S-Acetyldihydrolipoamide  (cytosol)
   Genes: mca_mca_bin_89263_contig_126434_1730_777

12. PDH2 (rxn10951_c0), EC 1.2.7.1, 1.2.7.2
   2 H+ + Pyruvate + CoA + FMN -> CO2 + Acetyl-CoA + FMNH2  (cytosol)
   Genes: mca_mca_bin_89263_contig_136503_1216_2

13. 2-oxobutanoate:ferredoxin 2-oxidoreductase (CoA-propionylating) (rxn05940_c0), EC 1.2.7.1, 1.2.7.2
   CoA + 2-Oxobutyrate + 2 Oxidizedferredoxin -> H+ + CO2 + 2 Reducedferredoxin + Propionyl-CoA  (cytosol)
   Genes: mca_mca_bin_89263_contig_136503_1216_2 and mca_mca_bin_89263_contig_138312_1075_2877

14. isocitrate hydro-lyase (cis-aconitate-forming) (rxn01388_c0), EC 4.2.1.3, 4.2.1.4
   Isocitrate <-> H2O + cis-Aconitate  (cytosol)

15. citrate hydro-lyase (cis-aconitate-forming) (rxn00974_c0), EC 4.2.1.3, 4.2.1.4
   Citrate <-> H2O + cis-Aconitate  (cytosol)

16. isocitrate hydro-lyase (cis-aconitate-forming) (rxn15280_c0), EC 4.2.1.3, 4.2.1.4
   D-threo-Isocitric acid <-> H2O + cis-Aconitate  (cytosol)

17. isocitrate hydro-lyase (cis-aconitate-forming) (rxn15281_c0), EC 4.2.1.3, 4.2.1.4
   D-erythro-Isocitric acid <-> H2O + cis-Aconitate  (cytosol)

18. (1R,2S)-1-hydroxybutane-1,2,4-tricarboxylate:NAD+ oxidoreductase (decarboxylating) (rxn01419_c0), EC 1.1.1.87, 1.1.1.155
   NAD + Homoisocitrate -> CO2 + NADH + 2-Oxoadipate  (cytosol)
   Genes: mca_mca_bin_89263_contig_74172_70_933

19. citrate hydroxymutase (rxn15171_c0), EC 4.2.1.3, 4.2.1.4
   Citrate <-> D-threo-Isocitric acid  (cytosol)

20. isocitrate dehydrogenase (NAD+) (rxn27955_c0), EC 1.1.1.286, 1.1.1.41
   NAD + D-threo-Isocitric acid -> CO2 + NADH + 2-Oxoglutarate  (cytosol)
   Genes: (mca_mca_bin_89263_contig_106570_1_927 or mca_mca_bin_89263_contig_47226_963_64) and mca_mca_bin_89263_contig_74172_82_933

21. citrate hydroxymutase (rxn15172_c0), EC 4.2.1.3, 4.2.1.4
   Citrate <-> D-erythro-Isocitric acid  (cytosol)

Genes: mca_mca_bin_89263_contig_126434_1730_777, mca_mca_bin_89263_contig_106570_1203_2141, mca_mca_bin_89263_contig_47226_963_1, mca_mca_bin_89263_contig_106570_1_927, mca_mca_bin_89263_contig_47226_963_64, mca_mca_bin_89263_contig_74172_82_933, mca_mca_bin_89263_contig_146829_1779_394, mca_mca_bin_89263_contig_136031_1851_2888, mca_mca_bin_89263_contig_74172_70_933, mca_mca_bin_89263_contig_136503_1216_2, mca_mca_bin_89263_contig_138312_1075_2877, mca_mca_bin_89263_contig_138312_1069_2892, mca_mca_bin_89263_contig_138312_2950_3948